model_Enovogranatense_root (Grupo-de-Diseno-de-Productos-y-Procesos/GEMs-E.-novogranatense): Channel-type facilitator
Organism: an organism or community that the file does not name
3 reactions.
The model file names no subsystems; reactions are grouped by the subsystem or pathway that their identifiers have in BiGG, VMH, KEGG or MetaCyc, so a group may be only a fragment of its pathway.

- Nitrite [cytosol] → Nitrite [extracellular space]. nitrite transport via diffusion (extracellular to periplasm), no gene assigned. Closed in the default model.
- Nitrite [cytosol] ⇌ Nitrite [d0]. nitrite transport via diffusion (extracellular to periplasm), no gene assigned.
- Nitrite [cytosol] ⇌ Nitrite [m0]. nitrite transport via diffusion (extracellular to periplasm), no gene assigned.